One subsystem of ecoli (jotech/gapseq), a genome-scale metabolic model of an organism or community that the file does not name: 6 reactions and 3 genes.

1. Nicotinate-nucleotide:dimethylbenzimidazole phospho-D-ribosyltransferase, EC 2.4.2.21
   Nicotinate ribonucleotide + Dimethylbenzimidazole <-> H+ + Niacin + alpha-Ribazole 5'-phosphate  (cytosol)
   Genes: NP_416495.1

2. alpha-ribazole 5-phosphate phosphatase, EC 3.1.3.73
   H2O + alpha-Ribazole 5'-phosphate -> Phosphate + alpha-Ribazole  (cytosol)
   Genes: NP_415171.1

3. Adenosylcobalamin 5'-phosphate synthase, EC 2.7.8.26
   alpha-Ribazole + Adenosylcobinamide-GDP <-> H+ + GMP + Calomide  (cytosol)
   Genes: NP_416496.1

4. Nicotinate-nucleotide 5-hydroxybenzimidazole phosphoribosyltransferase, EC 2.4.2.21
   Nicotinate ribonucleotide + 5-hydroxybenzimidazole -> H+ + Niacin + N1-(5-Phospho-alpha-D-ribosyl)-5-hydroxybenzimidazole  (cytosol)
   Genes: NP_416495.1

5. adenosylcobinamide-GDP ribazoletransferase, EC 2.7.8.26
   Adenosylcobinamide-GDP + N1-(5-Phospho-alpha-D-ribosyl)-5-hydroxybenzimidazole -> H+ + GMP + Coalpha-[alpha-(5-hydroxybenzimidazolyl)]-Cobeta-adenosylcobamide 5'-phosphate  (cytosol)
   Genes: NP_416496.1

6. adenosylcobalamin/?-ribazole phosphatase, EC 3.1.3.73
   H2O + Coalpha-[alpha-(5-hydroxybenzimidazolyl)]-Cobeta-adenosylcobamide 5'-phosphate -> Phosphate + Coalpha-[alpha-(5-hydroxybenzimidazolyl)]-Cobeta-adenosylcobamide  (cytosol)
   Genes: NP_415171.1

Subsystem: 2-methyladeninyl adenosylcobamide biosynthesis from adenosylcobinamide-GDP